Klebsiella_variicola_Metacyc (JunGeng/Microbiota-D3): nucleoside and nucleotide degradation (archaea)
Organism: Klebsiella variicola
4 reactions and 4 genes.

1. guanosine phosphorylase (RXN0-5199), EC 2.4.2.15, 2.4.2.1
   guanosine + phosphate <=> guanine + alpha-D-ribose-1-phosphate  (system)
   Genes: WP_002890284.1 or WP_004886539.1

2. adenosine phosphorylase (ADENPHOSPHOR-RXN), EC 2.4.2.1
   adenosine + phosphate <=> adenine + alpha-D-ribose-1-phosphate  (system)
   Genes: WP_002890284.1 or WP_004886539.1

3. uridine phosphorylase (URPHOS-RXN), EC 2.4.2.2, 2.4.2.3
   phosphate + uridine <=> alpha-D-ribose-1-phosphate + uracil  (system)
   Genes: WP_002883419.1 or WP_002890284.1

4. cytidine kinase (CYTIKIN-RXN), EC 2.7.1.213
   ATP + cytidine => ADP + CMP + H+  (system)
   Genes: WP_002912442.1

Genes: WP_002890284.1, WP_004886539.1, WP_002912442.1, WP_002883419.1